One subsystem of Path2Models BMID000000141873, a genome-scale metabolic model of Staphylococcus aureus subsp. aureus M013: 13 reactions and 14 genes.
The model assigns no subsystems; reactions are grouped by the KEGG pathway of their KEGG reaction, so a group may be only a fragment of its pathway. Arrows are two-way because the pipeline did not curate directions.

- D-fructofuranose 1,6-bisphosphate(4-) ⇌ D-glyceraldehyde 3-phosphate + glycerone phosphate in the intracellular. D-fructose-1,6-bisphosphate D-glyceraldehyde-3-phosphate-lyase (glycerone-phosphate-forming) (EC 4.1.2.13), encoded by M013TW_2084 or M013TW_2584. KEGG R01068, R01070.
- glycerone phosphate ⇌ D-glyceraldehyde 3-phosphate in the intracellular. D-glyceraldehyde-3-phosphate aldose-ketose-isomerase (EC 5.3.1.1), encoded by M013TW_0765. KEGG R01015.
- D-glyceraldehyde + glycerone phosphate ⇌ D-fructofuranose 1-phosphate(2-) in the intracellular. D-Fructose 1-phosphate D-glyceraldehyde-3-phosphate-lyase (EC 4.1.2.13), encoded by M013TW_2084 or M013TW_2584. KEGG R02568.
- 2 H(+) + Protein histidine + D-fructofuranose 1-phosphate(2-) ⇌ beta-D-fructofuranose + Protein N(pi)-phospho-L-histidine in the intracellular. Protein-N(pai)-phosphohistidine:sugar N(pai)-phosphotransferase (EC 2.7.1.69), encoded by M013TW_0686 or M013TW_2622. KEGG R03232.
- 2 H(+) + Protein histidine + D-sorbitol-6-phosphate ⇌ D-mannitol + Protein N(pi)-phospho-L-histidine in the intracellular. Protein-N(pai)-phosphohistidine:sugar N(pai)-phosphotransferase (EC 2.7.1.69), encoded by M013TW_2114 or M013TW_2116. KEGG R02704.
- H(+) + ADP + beta-D-fructofuranose 6-phosphate(2-) ⇌ beta-D-fructofuranose + ATP in the intracellular. ATP:D-fructose 6-phosphotransferase (EC 2.7.1.1, 2.7.1.4), encoded by M013TW_1992. KEGG R00760, R00867.
- H(+) + ADP + D-fructofuranose 1-phosphate(2-) ⇌ beta-D-fructofuranose + ATP in the intracellular. ATP:D-fructose 1-phosphotransferase (EC 2.7.1.3), encoded by M013TW_0686 or M013TW_2622. KEGG R00866.
- H(+) + D-fructofuranose 1,6-bisphosphate(4-) + ADP ⇌ ATP + D-fructofuranose 1-phosphate(2-) in the intracellular. ATP:D-fructose-1-phosphate 6-phosphotransferase (EC 2.7.1.56), encoded by M013TW_0685. KEGG R02071.
- H(+) + D-fructofuranose 1,6-bisphosphate(4-) + ADP ⇌ ATP + beta-D-fructofuranose 6-phosphate(2-) in the intracellular. ATP:D-fructose-6-phosphate 1-phosphotransferase (EC 2.7.1.11), encoded by M013TW_1711 or M013TW_2487. KEGG R00756, R04779.
- H2O + D-fructofuranose 1,6-bisphosphate(4-) ⇌ beta-D-fructofuranose 6-phosphate(2-) + phosphate in the intracellular. D-Fructose-1,6-bisphosphate 1-phosphohydrolase (EC 3.1.3.11), encoded by M013TW_2487 or M013TW_1711. KEGG R00762, R04780.
- H(+) + NADH(2-) + beta-D-fructofuranose 6-phosphate(2-) ⇌ NAD(+) + D-sorbitol-6-phosphate in the intracellular. D-Mannitol-1-phosphate:NAD+ 5-oxidoreductase (EC 1.1.1.140, 1.1.1.17), encoded by M013TW_2117. KEGG R00758, R02703.
- beta-D-fructofuranose 6-phosphate(2-) ⇌ D-mannopyranose 6-phosphate(2-) in the intracellular. D-mannose-6-phosphate aldose-ketose-isomerase (EC 5.3.1.8), encoded by M013TW_2103 or M013TW_2623. KEGG R00772, R01819.
- H(+) + D-fructofuranose 1,6-bisphosphate(4-) + phosphate ⇌ diphosphate(3-) + beta-D-fructofuranose 6-phosphate(2-) in the intracellular. diphosphate:D-fructose-6-phosphate 1-phosphotransferase (EC 2.7.1.90), encoded by M013TW_1711 or M013TW_2487. KEGG R00764, R02073.

Genes: M013TW_2084, M013TW_2584, M013TW_0765, M013TW_1711, M013TW_2487, M013TW_0686, M013TW_2622, M013TW_2114, M013TW_2116, M013TW_1992, M013TW_2117, M013TW_2103, M013TW_2623, M013TW_0685

Subsystem: Fructose and mannose metabolism